One subsystem of cleanWorkspace (franciscozorrilla/Chalmers-iGEM2018), a genome-scale metabolic model of an organism or community that the file does not name: 3 reactions.

1. ribulose 5-phosphate 3-epimerase, EC 5.1.3.1
   D-Ribulose 5-phosphate ⇌ D-Xylulose 5-phosphate  (system)

2. ATP:D-xylulose 5-phosphotransferase, EC 2.7.1.17
   ATP + D-Xylulose ⇌ ADP + D-Xylulose 5-phosphate  (system)

3. D-xylose aldose-ketose-isomerase, EC 5.3.1.5
   D-Xylose ⇌ D-Xylulose  (system)

Subsystem: Pentose and glucuronate interconversions